One subsystem of MGYG000308428.gff (ParkinsonLab/ChickenGIT_modeling), a genome-scale metabolic model of an organism or community that the file does not name: 3 reactions and 1 gene.

1. UDP-N-acetyl-D-glucosamine 2-epimerase, EC 5.1.3.14
   H2O + UDP-N-acetylglucosamine => UDP + N-Acetyl-D-mannosamine  (cytosol)
   Genes: MGYG000308428_6_36329_37435

2. UDP-N-acetyl-D-glucosamine 2-epimerase, EC 5.1.3.14
   UDP-N-acetylglucosamine <=> UDP-N-acetyl-D-mannosamine  (cytosol)
   Genes: MGYG000308428_6_36329_37435

3. N-acetyl-D-mannosamine N-acetylmannosaminohydrolase, EC 5.1.3.14
   H2O + UDP-N-acetyl-D-mannosamine => UDP + N-Acetyl-D-mannosamine  (cytosol)
   Genes: MGYG000308428_6_36329_37435

Subsystem: UDP-N-acetyl-alpha-D-mannosaminouronate biosynthesis